Benzoxazinoid biosynthesis in Staphylococcus aureus subsp. aureus 71193
Subsystem of Path2Models BMID000000142609, a genome-scale metabolic model of Staphylococcus aureus subsp. aureus 71193. It holds 1 reaction and 1 gene.
The model assigns no subsystems; reactions are grouped by the KEGG pathway of their KEGG reaction, so a group may be only a fragment of its pathway. Arrows are two-way because the pipeline did not curate directions.

- indole + D-glyceraldehyde 3-phosphate <=> (1S,2R)-1-C-(indol-3-yl)glycerol 3-phosphate(2-) in the intracellular. (1S,2R)-1-C-(indol-3-yl)glycerol 3-phosphate D-glyceraldehyde-3-phosphate-lyase (EC 4.1.2.8, 4.2.1.20), encoded by ST398NM01_1374. KEGG R02340.